A KEGG organism pathway
Organism: Chlamydia pneumoniae LPCoLN (Prokaryotes > Bacteria > Chlamydiota > Chlamydia)
Genes are placed on KEGG's reference pathway by orthology. The organism may not use every step.
Only part of this genome's gene assignments is listed here.

Reactions
- D-Alanine => D-Alanyl-D-alanine. ATP + 2 D-Alanine <=> ADP + Orthophosphate + D-Alanyl-D-alanine (R01150, EC 6.3.2.4). Catalysed by D-alanine-D-alanine ligase: CPK_ORF00317.
- D-Glutamate => UDP-N-acetylmuramoyl-L-alanyl-D-glutamate. ATP + UDP-N-acetylmuramoyl-L-alanine + D-Glutamate <=> ADP + Orthophosphate + UDP-N-acetylmuramoyl-L-alanyl-D-glutamate (R02783, EC 6.3.2.9). Catalysed by UDP-N-acetylmuramoylalanine--D-glutamate ligase: murD (CPK_ORF00313).
- LL-2,6-Diaminoheptanedioate <=> meso-2,6-Diaminoheptanedioate (R02735, EC 5.1.1.7). Catalysed by diaminopimelate epimerase: dapF (CPK_ORF01033).

Name of this pathway: D-Amino acid metabolism - Chlamydia pneumoniae LPCoLN
KEGG pathway clp00470
Class: Metabolism > Metabolism of other amino acids
